pentose phosphate pathway (non-oxidative branch) II in Ectocarpus
Subsystem of phaeogem Ectocarpus sp3 FEMALE, a genome-scale metabolic model of Ectocarpus. It holds 6 reactions and 25 genes.

1. RXN-21730
   D-sedoheptulose 7-phosphate + diphosphate <=> H+ + D-sedoheptulose 1,7-bisphosphate + phosphate  (cytosol)
   Genes: Ecto_sp3_F_contig5683_13520_1 and Ecto_sp3_F_contig38628_10547_1

2. Sedoheptulose 1,7-bisphosphate D-glyceraldehyde-3-phosphate-lyase
   D-sedoheptulose 1,7-bisphosphate <=> glycerone phosphate + D-erythrose 4-phosphate  (cytosol)
   Genes: (Ecto_sp3_F_contig19240_5604_1) or (Ecto_sp3_F_contig11586_1333_1) or (Ecto_sp3_F_contig8927_17096_1) or (Ecto_sp3_F_contig867_16842_1) or (Ecto_sp3_F_contig12620_2079_1) or (Ecto_sp3_F_contig689_14975_1) or (Ecto_sp3_F_contig8587_16768_1) or (Ecto_sp3_F_contig1212_1724_1) or (Ecto_sp3_F_contig2166_6517_1) or (Ecto_sp3_F_contig19240_5604_1 and Ecto_sp3_F_contig4418_11493_1) or (Ecto_sp3_F_contig34278_9746_1 and Ecto_sp3_F_contig2166_6517_1) or (Ecto_sp3_F_contig4418_11493_1) or (Ecto_sp3_F_contig34278_9746_1)

3. D-Fructose 6-phosphate:D-glyceraldehyde-3-phosphate glycolaldehyde transferase
   D-erythrose 4-phosphate + D-xylulose 5-phosphate <=> β-D-fructofuranose 6-phosphate + D-glyceraldehyde 3-phosphate  (cytosol)
   Genes: (Ecto_sp3_F_contig1972_5811_1) or (Ecto_sp3_F_contig16885_4558_1) or (Ecto_sp3_F_contig9155_17316_1) or (Ecto_sp3_F_contig8032_16210_1) or (Ecto_sp3_F_contig55897_13373_1 and Ecto_sp3_F_contig10470_480_1 and Ecto_sp3_F_contig10470_481_1)

4. Sedoheptulose-7-phosphate:D-glyceraldehyde-3-phosphate
   D-sedoheptulose 7-phosphate + D-glyceraldehyde 3-phosphate <=> D-ribose 5-phosphate + D-xylulose 5-phosphate  (cytosol)
   Genes: (Ecto_sp3_F_contig9155_17316_1) or (Ecto_sp3_F_contig16885_4558_1) or (Ecto_sp3_F_contig1972_5811_1) or (Ecto_sp3_F_contig8032_16210_1) or (Ecto_sp3_F_contig55897_13373_1 and Ecto_sp3_F_contig10470_480_1 and Ecto_sp3_F_contig10470_481_1)

5. D-Ribose-5-phosphate ketol-isomerase
   D-ribose 5-phosphate <=> D-ribulose 5-phosphate  (cytosol)
   Genes: (Ecto_sp3_F_contig4068_10900_1) or (Ecto_sp3_F_contig2657_7975_1)

6. D-Ribulose-5-phosphate 3-epimerase
   D-ribulose 5-phosphate <=> D-xylulose 5-phosphate  (cytosol)
   Genes: (Ecto_sp3_F_contig8966_17126_1) or (Ecto_sp3_F_contig9564_17663_1) or (Ecto_sp3_F_contig6276_14316_1)